# Thiamine metabolism - Erysipelothrix sp. Poltava
KEGG pathway erv00730
Organism: Erysipelothrix sp. Poltava (Prokaryotes > Bacteria > other Bacillota > Erysipelothrix)
Genes are placed on KEGG's reference pathway by orthology. The organism may not use every step.
Only part of this genome's gene assignments is listed here.
Class: Metabolism > Metabolism of cofactors and vitamins

## Reactions
- Thiamin monophosphate => Thiamine. Thiamin monophosphate + H2O <=> Thiamine + Orthophosphate (R02135, EC 3.1.3.100). Catalysed by ribosome biogenesis GTPase / thiamine phosphate phosphatase: rsgA (MX850_03615).
- Thiamine => Thiamin diphosphate. ATP + Thiamine <=> AMP + Thiamin diphosphate (R00619, EC 2.7.6.2). Catalysed by thiamine pyrophosphokinase: MX850_03595.
- Thiamin diphosphate => Thiamin monophosphate. Thiamin diphosphate + H2O <=> Thiamin monophosphate + Orthophosphate (R00615, EC 3.6.1.-). Catalysed by ribosome biogenesis GTPase / thiamine phosphate phosphatase: rsgA.
- D-Glyceraldehyde 3-phosphate + Pyruvate => 1-Deoxy-D-xylulose 5-phosphate. Pyruvate + D-Glyceraldehyde 3-phosphate <=> 1-Deoxy-D-xylulose 5-phosphate + CO2 (R05636, EC 2.2.1.7). Catalysed by 1-deoxy-D-xylulose-5-phosphate synthase: MX850_02610.
